bin13.mdl (vicru93/Community-scale-metabolic-modelling-in-AD): Murein Recycling
Organism: an organism or community that the file does not name
6 reactions and 16 genes.
The model file names no subsystems; reactions are grouped by the subsystem or pathway that their identifiers have in BiGG, VMH, KEGG or MetaCyc, so a group may be only a fragment of its pathway.

reaction | equation | compartment | EC | gene rule | PMID
rxn08895_c0: murein D,D-endopeptidase (murein4px4p) (periplasm) | H2O + two disacharide linked murein units, tetrapeptide corsslinked tetrapeptide (A2pm->D-ala) (middle of chain) <-> two linked disacharide tetrapeptide murein units (uncrosslinked, middle of chain) | cytosol | - | bin13_SPAdes_re-assembly_contigs.fa_assembly.RAST.CDS.507_mRNA and bin13_SPAdes_re-assembly_contigs.fa_assembly.RAST.CDS.2025 and bin13_SPAdes_re-assembly_contigs.fa_assembly.RAST.CDS.507 and bin13_SPAdes_re-assembly_contigs.fa_assembly.RAST.CDS.73_mRNA and bin13_SPAdes_re-assembly_contigs.fa_assembly.RAST.CDS.2025_mRNA and bin13_SPAdes_re-assembly_contigs.fa_assembly.RAST.CDS.1053 and bin13_SPAdes_re-assembly_contigs.fa_assembly.RAST.CDS.554 and bin13_SPAdes_re-assembly_contigs.fa_assembly.RAST.CDS.73 and bin13_SPAdes_re-assembly_contigs.fa_assembly.RAST.CDS.1053_mRNA and bin13_SPAdes_re-assembly_contigs.fa_assembly.RAST.CDS.554_mRNA | -
rxn08073_c0: N-Acetyl-D-glucosamine(anhydrous)N-Acetylmuramyl-tripeptide amidase | H2O + N-Acetyl-D-glucosamine(anhydrous)N-Acetylmuramyl-tripeptide <-> L-alanine-D-glutamate-meso-2,6-diaminoheptanedioate + N-Acetyl-D-glucosamine(anhydrous)N-Acetylmuramic acid | cytosol | - | bin13_SPAdes_re-assembly_contigs.fa_assembly.RAST.CDS.1107 and bin13_SPAdes_re-assembly_contigs.fa_assembly.RAST.CDS.228_mRNA and bin13_SPAdes_re-assembly_contigs.fa_assembly.RAST.CDS.228 and bin13_SPAdes_re-assembly_contigs.fa_assembly.RAST.CDS.553_mRNA and bin13_SPAdes_re-assembly_contigs.fa_assembly.RAST.CDS.553 and bin13_SPAdes_re-assembly_contigs.fa_assembly.RAST.CDS.1107_mRNA | -
rxn08123_c0: anhydrous-N-Acetylmuramyl-tripeptide amidase | H2O + 1,6-anhydrous-N-Acetylmuramyl-tripeptide <-> L-alanine-D-glutamate-meso-2,6-diaminoheptanedioate + 1,6-anhydrous-N-Acetylmuramate | cytosol | - | bin13_SPAdes_re-assembly_contigs.fa_assembly.RAST.CDS.1107 and bin13_SPAdes_re-assembly_contigs.fa_assembly.RAST.CDS.228_mRNA and bin13_SPAdes_re-assembly_contigs.fa_assembly.RAST.CDS.228 and bin13_SPAdes_re-assembly_contigs.fa_assembly.RAST.CDS.553_mRNA and bin13_SPAdes_re-assembly_contigs.fa_assembly.RAST.CDS.553 and bin13_SPAdes_re-assembly_contigs.fa_assembly.RAST.CDS.1107_mRNA | -
rxn08124_c0: anhydrous-N-Acetylmuramyl-tetrapeptide amidase | H2O + 1,6-anhydrous-N-Acetylmuramyl-tetrapeptide <-> L-alanine-D-glutamate-meso-2,6-diaminoheptanedioate-D-alanine + 1,6-anhydrous-N-Acetylmuramate | cytosol | - | bin13_SPAdes_re-assembly_contigs.fa_assembly.RAST.CDS.1107 and bin13_SPAdes_re-assembly_contigs.fa_assembly.RAST.CDS.228_mRNA and bin13_SPAdes_re-assembly_contigs.fa_assembly.RAST.CDS.228 and bin13_SPAdes_re-assembly_contigs.fa_assembly.RAST.CDS.553_mRNA and bin13_SPAdes_re-assembly_contigs.fa_assembly.RAST.CDS.553 and bin13_SPAdes_re-assembly_contigs.fa_assembly.RAST.CDS.1107_mRNA | -
rxn08076_c0: N-Acetyl-D-glucosamine(anhydrous)N-Acetylmuramyl-tetrapeptide amidase | H2O + N-Acetyl-D-glucosamine(anhydrous)N-Acetylmuramyl-tetrapeptide <-> L-alanine-D-glutamate-meso-2,6-diaminoheptanedioate-D-alanine + N-Acetyl-D-glucosamine(anhydrous)N-Acetylmuramic acid | cytosol | - | bin13_SPAdes_re-assembly_contigs.fa_assembly.RAST.CDS.1107 and bin13_SPAdes_re-assembly_contigs.fa_assembly.RAST.CDS.228_mRNA and bin13_SPAdes_re-assembly_contigs.fa_assembly.RAST.CDS.228 and bin13_SPAdes_re-assembly_contigs.fa_assembly.RAST.CDS.553_mRNA and bin13_SPAdes_re-assembly_contigs.fa_assembly.RAST.CDS.553 and bin13_SPAdes_re-assembly_contigs.fa_assembly.RAST.CDS.1107_mRNA | -
rxn08898_c0: murein D,D-endopeptidase (murein4px4px4p) (periplasm) | H2O + three disacharide linked murein units (tetrapeptide crosslinked tetrapeptide (A2pm->D-ala) & tetrapeptide corsslinked tetrapeptide (A2pm->D-ala)) (middle of chain) <-> three disacharide linked murein units (tetrapeptide crosslinked tetrapeptide (A2pm->D-ala), one uncrosslinked tetrapaptide) (middle of chain) | cytosol | - | bin13_SPAdes_re-assembly_contigs.fa_assembly.RAST.CDS.507_mRNA and bin13_SPAdes_re-assembly_contigs.fa_assembly.RAST.CDS.2025 and bin13_SPAdes_re-assembly_contigs.fa_assembly.RAST.CDS.507 and bin13_SPAdes_re-assembly_contigs.fa_assembly.RAST.CDS.73_mRNA and bin13_SPAdes_re-assembly_contigs.fa_assembly.RAST.CDS.2025_mRNA and bin13_SPAdes_re-assembly_contigs.fa_assembly.RAST.CDS.1053 and bin13_SPAdes_re-assembly_contigs.fa_assembly.RAST.CDS.554 and bin13_SPAdes_re-assembly_contigs.fa_assembly.RAST.CDS.73 and bin13_SPAdes_re-assembly_contigs.fa_assembly.RAST.CDS.1053_mRNA and bin13_SPAdes_re-assembly_contigs.fa_assembly.RAST.CDS.554_mRNA | -

Genes: bin13_SPAdes_re-assembly_contigs.fa_assembly.RAST.CDS.507_mRNA, bin13_SPAdes_re-assembly_contigs.fa_assembly.RAST.CDS.2025, bin13_SPAdes_re-assembly_contigs.fa_assembly.RAST.CDS.507, bin13_SPAdes_re-assembly_contigs.fa_assembly.RAST.CDS.73_mRNA, bin13_SPAdes_re-assembly_contigs.fa_assembly.RAST.CDS.2025_mRNA, bin13_SPAdes_re-assembly_contigs.fa_assembly.RAST.CDS.1053, bin13_SPAdes_re-assembly_contigs.fa_assembly.RAST.CDS.554, bin13_SPAdes_re-assembly_contigs.fa_assembly.RAST.CDS.73, bin13_SPAdes_re-assembly_contigs.fa_assembly.RAST.CDS.1053_mRNA, bin13_SPAdes_re-assembly_contigs.fa_assembly.RAST.CDS.554_mRNA, bin13_SPAdes_re-assembly_contigs.fa_assembly.RAST.CDS.1107, bin13_SPAdes_re-assembly_contigs.fa_assembly.RAST.CDS.228_mRNA, bin13_SPAdes_re-assembly_contigs.fa_assembly.RAST.CDS.228, bin13_SPAdes_re-assembly_contigs.fa_assembly.RAST.CDS.553_mRNA, bin13_SPAdes_re-assembly_contigs.fa_assembly.RAST.CDS.553, bin13_SPAdes_re-assembly_contigs.fa_assembly.RAST.CDS.1107_mRNA